De Novo Triacylglycerol Biosynthesis TG(16:1(9Z)/22:5(7Z,10Z,13Z,16Z,19Z)/18:1(11Z)) (SMP0021628, PW022503)

Organism: Homo sapiens
Category: Metabolite Pathway / Metabolic

Description:
A triglyceride (TG, triacylglycerol, TAG, or triacylglyceride) is an ester derived from glycerol and three fatty acids. Triglycerides are the main constituents of body fat in humans and other animals, as well as vegetable fat. They are also present in the blood to enable the bidirectional transference of adipose fat and blood glucose from the liver, and are a major component of human skin oils. (Wikipedia) De novo biosynthesis of triglycerides is also known as the phosphatidic acid pathway, and it is mainly associated with the liver and adipose tissue. All membrane-localized enzymes are coloured dark green in the image. First, dihydroxyacetone phosphate (or glycerone phosphate) from glycolysis is used by the cytosolic enzyme glycerol-3-phosphate dehydrogenase [NAD(+)] to synthesize sn-glycerol 3-phosphate. Second, the mitochondrial outer membrane enzyme glycerol-3-phosphate acyltransferase esterifies an acyl-group to the sn-1 position of sn-glycerol 3-phosphate to form 1-acyl-sn-glycerol 3-phosphate (lysophosphatidic acid or LPA). The next three steps are localized to the endoplasmic reticulum membrane. The enzyme 1-acyl-sn-glycerol-3-phosphate acyltransferase converts LPA into phosphatidic acid (1,2-diacyl-sn-glycerol 3-phosphate) by esterifying an acyl-group to the sn-2 position of the glycerol backbone. Next, magnesium-dependent phosphatidate phosphatase catalyzes the conversion of phosphatidic acid into diacylglycerol. Last, the enzyme diacylglycerol O-acyltransferase synthesizes triacylglycerol from diacylglycerol and a fatty acyl-CoA.

Steps:
1. NADH + Dihydroxyacetone phosphate + Hydrogen Ion => NAD + Glycerol 3-phosphate; enzyme: Glycerol-3-phosphate dehydrogenase [NAD(+)], cytoplasmic (GPD1)
2. Palmitoleyl-CoA + Glycerol 3-phosphate => Coenzyme A + LPA(16:1(9Z)/0:0); enzyme: Glycerol-3-phosphate acyltransferase 1, mitochondrial (GPAM)
3. Clupanodonoyl-CoA + LPA(16:1(9Z)/0:0) => Coenzyme A + PA(16:1(9Z)/22:5(7Z,10Z,13Z,16Z,19Z)); enzyme: 1-acyl-sn-glycerol-3-phosphate acyltransferase alpha (AGPAT1)
4. Water + PA(16:1(9Z)/22:5(7Z,10Z,13Z,16Z,19Z)) => DG(16:1(9Z)/22:5(7Z,10Z,13Z,16Z,19Z)/0:0) + Phosphate; enzyme: Phosphatidate phosphatase LPIN1 (LPIN1)
5. DG(16:1(9Z)/22:5(7Z,10Z,13Z,16Z,19Z)/0:0) + cis-Vaccenoyl-CoA => Coenzyme A + TG(16:1(9Z)/22:5(7Z,10Z,13Z,16Z,19Z)/18:1(11Z)); enzyme: Diacylglycerol O-acyltransferase 1 (DGAT1)

Linked pathways:
Glycolysis via Dihydroxyacetone phosphate

Proteins:
Glycerol-3-phosphate acyltransferase 1, mitochondrial (GPAM, Q9HCL2); Glycerol-3-phosphate dehydrogenase [NAD(+)], cytoplasmic (GPD1, P21695); 1-acyl-sn-glycerol-3-phosphate acyltransferase alpha (AGPAT1, Q99943); Diacylglycerol O-acyltransferase 1 (DGAT1, O75907); Phosphatidate phosphatase LPIN1 (LPIN1, Q14693)

Metabolites:
Clupanodonoyl-CoA; Coenzyme A; DG(16:1(9Z)/22:5(7Z,10Z,13Z,16Z,19Z)/0:0); Dihydroxyacetone phosphate; Glycerol 3-phosphate; Hydrogen Ion; LPA(16:1(9Z)/0:0); NAD; NADH; PA(16:1(9Z)/22:5(7Z,10Z,13Z,16Z,19Z)); Palmitoleyl-CoA; Phosphate; TG(16:1(9Z)/22:5(7Z,10Z,13Z,16Z,19Z)/18:1(11Z)); Water; cis-Vaccenoyl-CoA

References:
PMID 18238778, PMID 21873652, PMID 16214399, PMID 8944226, PMID 24549054, PMID 7772607, PMID 14702039, PMID 17974005